One subsystem of EMBL GEMs Proteus mirabilis HI4320, a genome-scale metabolic model of Proteus mirabilis HI4320: 242 reactions and 6 genes (part 2 of 2).
The model file names no subsystems; reactions are grouped by the subsystem or pathway that their identifiers have in BiGG, VMH, KEGG or MetaCyc, so a group may be only a fragment of its pathway.

120. L-glutamine transport via diffusion (extracellular to periplasm)
   L-Glutamine [extracellular space] ⇌ L-Glutamine [periplasm]
   Genes: PMI_RS03760 or WP_004248996.1

121. L-glutamate transport via diffusion (extracellular to periplasm)
   L-Glutamate [extracellular space] ⇌ L-Glutamate [periplasm]
   Genes: PMI_RS03760 or WP_004248996.1

122. Glyceraldehyde transport via diffusion (extracellular to periplasm)
   D-Glyceraldehyde [extracellular space] ⇌ D-Glyceraldehyde [periplasm]
   Genes: PMI_RS03760 or WP_004248996.1

123. Glycine betaine transport via diffusion (extracellular to periplasm)
   Glycine betaine [extracellular space] ⇌ Glycine betaine [periplasm]
   Genes: PMI_RS03760 or WP_004248996.1

124. Glycerol-2-phosphate transport via diffusion (extracellular to periplasm)
   Glycerol 2-phosphate [extracellular space] ⇌ Glycerol 2-phosphate [periplasm]
   Genes: PMI_RS03760 or WP_004248996.1

125. Glycerol-3-phosphate transport via diffusion (extracellular to periplasm)
   Glycerol 3-phosphate [extracellular space] ⇌ Glycerol 3-phosphate [periplasm]
   Genes: PMI_RS03760 or WP_004248996.1

126. D-glycerate transport via diffusion (extracellular to periplasm)
   (R)-Glycerate [extracellular space] ⇌ (R)-Glycerate [periplasm]
   Genes: PMI_RS03760 or WP_004248996.1

127. Glycolate transport via diffusion (extracellular to periplasm)
   Glycolate [extracellular space] ⇌ Glycolate [periplasm]
   Genes: PMI_RS03760 or WP_004248996.1

128. Glycerol transport via diffusion (extracellular to periplasm)
   Glycerol [extracellular space] ⇌ Glycerol [periplasm]
   Genes: PMI_RS03760 or WP_004248996.1

129. Glycine transport via diffusion (extracellular to periplasm)
   Glycine [extracellular space] ⇌ Glycine [periplasm]
   Genes: PMI_RS03760 or WP_004248996.1

130. GMP transport via diffusion (extracellular to periplasm)
   GMP [extracellular space] ⇌ GMP [periplasm]
   Genes: PMI_RS03760 or WP_004248996.1

131. Guanosine transport via diffusion (extracellular to periplasm)
   Guanosine [extracellular space] ⇌ Guanosine [periplasm]
   Genes: PMI_RS03760 or WP_004248996.1

132. Glutathione transport via diffusion (extracellular to periplasm)
   Reduced glutathione [extracellular space] ⇌ Reduced glutathione [periplasm]
   Genes: PMI_RS03760 or WP_004248996.1

133. GTP transport via diffusion (extracellular to periplasm)
   GTP [extracellular space] ⇌ GTP [periplasm]
   Genes: PMI_RS03760 or WP_004248996.1

134. Hydrogen peroxide transport via diffusion (external)
   Hydrogen peroxide [extracellular space] ⇌ Hydrogen peroxide [periplasm]
   Genes: PMI_RS03760 or WP_004248996.1

135. H2O transport via diffusion (extracellular to periplasm)
   H2O [extracellular space] ⇌ H2O [periplasm]
   Genes: PMI_RS03760 or ompA or WP_004248996.1 (can also be spontaneous)

136. H2s transport via diffusion (extracellular to periplasm)
   Hydrogen sulfide [extracellular space] ⇌ Hydrogen sulfide [periplasm]
   Genes: PMI_RS03760 or WP_004248996.1

137. Hydrogen transport via diffusion (extracellular to periplasm)
   H2 [extracellular space] ⇌ H2 [periplasm]
   Genes: PMI_RS03760 or WP_004248996.1

138. 3-hydroxycinnamic acid transport via diffusion (extracellular to periplasm)
   3-hydroxycinnamic acid [extracellular space] ⇌ 3-hydroxycinnamic acid [periplasm]
   Genes: PMI_RS03760 or WP_004248996.1

139. Mercury (Hg+2) transport via diffusion (extracellular to periplasm)
   Hg2+ [extracellular space] ⇌ Hg2+ [periplasm]
   Genes: PMI_RS03760 or WP_004248996.1

140. L-histidine transport via diffusion (extracellular to periplasm)
   L-Histidine [extracellular space] ⇌ L-Histidine [periplasm]
   Genes: PMI_RS03760 or WP_004248996.1

141. L-homoserine transport via diffusion (extracellular to periplasm)
   L-Homoserine [extracellular space] ⇌ L-Homoserine [periplasm]
   Genes: PMI_RS03760 or WP_004248996.1

142. 3-(3-hydroxyphenyl)propionate transport via diffusion (extracellular to periplasm)
   3-(3-hydroxy-phenyl)propionate [extracellular space] ⇌ 3-(3-hydroxy-phenyl)propionate [periplasm]
   Genes: PMI_RS03760 or WP_004248996.1

143. Proton transport via diffusion (extracellular to periplasm)
   H+ [extracellular space] ⇌ H+ [periplasm]
   Genes: PMI_RS03760 or WP_004248996.1

144. Hexanoate transport via diffusion (extracellular to periplasm)
   Hexanoate (n-C6:0) [extracellular space] ⇌ Hexanoate (n-C6:0) [periplasm]
   Genes: PMI_RS03760 or WP_004248996.1

145. Hypoxanthine transport via diffusion (extracellular to periplasm)
   Hypoxanthine [extracellular space] ⇌ Hypoxanthine [periplasm]
   Genes: PMI_RS03760 or WP_004248996.1

146. Citrate transport via diffusion extracellular to periplasm
   Isocitrate [extracellular space] ⇌ Isocitrate [periplasm]
   Genes: PMI_RS03760 or WP_004248996.1

147. L-idonate transport via diffusion (extracellular to periplasm)
   L-Idonate [extracellular space] ⇌ L-Idonate [periplasm]
   Genes: PMI_RS03760 or WP_004248996.1

148. L-isoleucine transport via diffusion (extracellular to periplasm)
   L-Isoleucine [extracellular space] ⇌ L-Isoleucine [periplasm]
   Genes: PMI_RS03760 or WP_004248996.1

149. IMP transport via diffusion (extracellular to periplasm)
   IMP [extracellular space] ⇌ IMP [periplasm]
   Genes: PMI_RS03760 or WP_004248996.1

150. Indole transport via diffusion (extracellular to periplasm)
   Indole [extracellular space] ⇌ Indole [periplasm]
   Genes: PMI_RS03760 or WP_004248996.1

151. Inositol transport via diffusion (extracellular to periplasm)
   Myo-Inositol [extracellular space] ⇌ Myo-Inositol [periplasm]
   Genes: PMI_RS03760 or WP_004248996.1

152. Potassium transport via diffusion (extracellular to periplasm)
   Potassium [extracellular space] ⇌ Potassium [periplasm]
   Genes: PMI_RS03760 or WP_004248996.1

153. L-alanyl-D-glutamate transport via diffusion (extracellular to periplasm)
   L-alanine-D-glutamate [extracellular space] ⇌ L-alanine-D-glutamate [periplasm]
   Genes: PMI_RS03760 or WP_004248996.1

154. L-alanyl-L-glutamate transport via diffusion (extracellular to periplasm)
   L-alanine-L-glutamate [extracellular space] ⇌ L-alanine-L-glutamate [periplasm]
   Genes: PMI_RS03760 or WP_004248996.1

155. Lactose transport via diffusion (extracellular to periplasm)
   Lactose [extracellular space] ⇌ Lactose [periplasm]
   Genes: PMI_RS03760 or WP_004248996.1

156. L-leucine transport via diffusion (extracellular to periplasm)
   L-Leucine [extracellular space] ⇌ L-Leucine [periplasm]
   Genes: PMI_RS03760 or WP_004248996.1

157. Lipoate transport via diffusion (extracellular to periplasm)
   Lipoate [extracellular space] ⇌ Lipoate [periplasm]
   Genes: PMI_RS03760 or WP_004248996.1

158. L-lactate transport via diffusion (extracellular to periplasm)
   L-Lactate [extracellular space] ⇌ L-Lactate [periplasm]
   Genes: PMI_RS03760 or WP_004248996.1

159. L-lysine transport via diffusion (extracellular to periplasm)
   L-Lysine [extracellular space] ⇌ L-Lysine [periplasm]
   Genes: PMI_RS03760 or WP_004248996.1

160. Malate transport via diffusion (extracellular to periplasm)
   L-Malate [extracellular space] ⇌ L-Malate [periplasm]
   Genes: PMI_RS03760 or WP_004248996.1

161. Mannose 6-phosphate transport via diffusion (extracellular to periplasm)
   D-Mannose 6-phosphate [extracellular space] ⇌ D-Mannose 6-phosphate [periplasm]
   Genes: PMI_RS03760 or WP_004248996.1

162. 2-O-alpha-mannosyl-D-glycerate transport via diffusion (extracellular to periplasm)
   2(alpha-D-Mannosyl)-D-glycerate [extracellular space] ⇌ 2(alpha-D-Mannosyl)-D-glycerate [periplasm]
   Genes: PMI_RS03760 or WP_004248996.1

163. D-mannose transport via diffusion (extracellular to periplasm)
   D-Mannose [extracellular space] ⇌ D-Mannose [periplasm]
   Genes: PMI_RS03760 or WP_004248996.1

164. Melibiose transport via diffusion (extracellular to periplasm)
   Melibiose [extracellular space] ⇌ Melibiose [periplasm]
   Genes: PMI_RS03760 or WP_004248996.1

165. Methanol transport via diffusion (extracellular to periplasm)
   Methanol [extracellular space] ⇌ Methanol [periplasm]
   Genes: PMI_RS03760 or WP_004248996.1

166. L-methionine S-oxide diffusion (extracellular)
   L-Methionine Sulfoxide [extracellular space] ⇌ L-Methionine Sulfoxide [periplasm]
   Genes: PMI_RS03760 or WP_004248996.1

167. L-methionine transport via diffusion (extracellular to periplasm)
   L-Methionine [extracellular space] ⇌ L-Methionine [periplasm]
   Genes: PMI_RS03760 or WP_004248996.1

168. Magnesium (Mg+2) transport via diffusion (extracellular to periplasm)
   Magnesium [extracellular space] ⇌ Magnesium [periplasm]
   Genes: PMI_RS03760 or WP_004248996.1

169. Minocycline transport via diffusion (extracellular to periplasm)
   Minocycline [extracellular space] ⇌ Minocycline [periplasm]
   Genes: PMI_RS03760 or WP_004248996.1

170. Manganese (Mn+2) transport via diffusion (extracellular to periplasm)
   Mn2+ [extracellular space] ⇌ Mn2+ [periplasm]
   Genes: PMI_RS03760 or WP_004248996.1

171. Molybdate transport via diffusion (extracellular to periplasm)
   Molybdate [extracellular space] ⇌ Molybdate [periplasm]
   Genes: PMI_RS03760 or WP_004248996.1

172. Nitrious oxide transport via diffusion (extracellular to periplasm)
   Nitrous oxide [extracellular space] ⇌ Nitrous oxide [periplasm]
   Genes: PMI_RS03760 or WP_004248996.1

173. Nicotinic acid transport via diffusion (extracellular to periplasm)
   Nicotinate [extracellular space] ⇌ Nicotinate [periplasm]
   Genes: PMI_RS03760 or WP_004248996.1

174. Sodium transport via diffusion (extracellular to periplasm)
   Sodium [extracellular space] ⇌ Sodium [periplasm]
   Genes: PMI_RS03760 or WP_004248996.1

175. Ammonia transport via diffusion (extracellular to periplasm)
   Ammonium [extracellular space] ⇌ Ammonium [periplasm]
   Genes: PMI_RS03760 or WP_004248996.1 (can also be spontaneous)

176. Nickel transport via diffusion (extracellular to periplasm)
   Nickel [extracellular space] ⇌ Nickel [periplasm]
   Genes: PMI_RS03760 or WP_004248996.1

177. NMN transport via diffusion (extracellular to periplasm)
   NMN [extracellular space] ⇌ NMN [periplasm]
   Genes: PMI_RS03760 or WP_004248996.1

178. Nitrite transport via diffusion (extracellular to periplasm)
   Nitrite [extracellular space] ⇌ Nitrite [periplasm]
   Genes: PMI_RS03760 or WP_004248996.1

179. Nitrate transport via diffusion (extracellular to periplasm)
   Nitrate [extracellular space] ⇌ Nitrate [periplasm]
   Genes: PMI_RS03760 or WP_004248996.1

180. Nitric oxide transport via diffusion (extracellular to periplasm)
   Nitric oxide [extracellular space] ⇌ Nitric oxide [periplasm]
   Genes: PMI_RS03760 or WP_004248996.1

181. Oxygen transport via diffusion (extracellular to periplasm)
   O2 [extracellular space] ⇌ O2 [periplasm]
   Genes: PMI_RS03760 or WP_004248996.1

182. Oxaloacetate transport via diffusion extracellular to periplasm, EC 5.3.2.2
   Oxaloacetate [extracellular space] ⇌ Oxaloacetate [periplasm]
   Genes: PMI_RS03760 or WP_004248996.1

183. Octanoate transport via diffusion (extracellular to periplasm)
   Octanoate (n-C8:0) [extracellular space] ⇌ Octanoate (n-C8:0) [periplasm]
   Genes: PMI_RS03760 or WP_004248996.1

184. Ornithine transport via diffusion (extracellular to periplasm)
   Ornithine [extracellular space] ⇌ Ornithine [periplasm]
   Genes: PMI_RS03760 or WP_004248996.1

185. Phenethylacetaldehyde transport via diffusion (extracellular to periplasm)
   Phenylacetaldehyde [extracellular space] ⇌ Phenylacetaldehyde [periplasm]
   Genes: PMI_RS03760 or WP_004248996.1

186. Phenethylamine transport via diffusion (extracellular to periplasm)
   Phenethylamine [extracellular space] ⇌ Phenethylamine [periplasm]
   Genes: PMI_RS03760 or WP_004248996.1

187. L-phenylalanine transport via diffusion (extracellular to periplasm)
   L-Phenylalanine [extracellular space] ⇌ L-Phenylalanine [periplasm]
   Genes: PMI_RS03760 or WP_004248996.1

188. Phosphate transport via diffusion (extracellular to periplasm)
   Phosphate [extracellular space] ⇌ Phosphate [periplasm]
   Genes: PMI_RS03760 or WP_004248996.1

189. Pantothenate transport via diffusion (extracellular to periplasm)
   (R)-Pantothenate [extracellular space] ⇌ (R)-Pantothenate [periplasm]
   Genes: PMI_RS03760 or WP_004248996.1

190. Propionate transport via diffusion
   Propionate (n-C3:0) [extracellular space] ⇌ Propionate (n-C3:0) [periplasm]
   Genes: PMI_RS03760 or WP_004248996.1

191. 3-phenylpropionate transport via diffusion (extracellular to periplasm)
   Phenylpropanoate [extracellular space] ⇌ Phenylpropanoate [periplasm]
   Genes: PMI_RS03760 or WP_004248996.1

192. Phosphonate transport via diffusion (extracellular to periplasm)
   Phosphonate [extracellular space] ⇌ Phosphonate [periplasm]
   Genes: PMI_RS03760 or WP_004248996.1

193. L-Prolinylglycine transport via diffusion (extracellular to periplasm)
   L-Prolinylglycine [extracellular space] ⇌ L-Prolinylglycine [periplasm]
   Genes: PMI_RS03760 or WP_004248996.1

194. L-proline transport via diffusion (extracellular to periplasm)
   L-Proline [extracellular space] ⇌ L-Proline [periplasm]
   Genes: PMI_RS03760 or WP_004248996.1

195. Phospho-L-serine transport via diffusion (extracellular to periplasm)
   O-Phospho-L-serine [extracellular space] ⇌ O-Phospho-L-serine [periplasm]
   Genes: PMI_RS03760 or WP_004248996.1

196. Putrescine transport via diffusion (extracellular to periplasm)
   Putrescine [extracellular space] ⇌ Putrescine [periplasm]
   Genes: PMI_RS03760 or WP_004248996.1

197. Pyridoxamine transport via diffusion (extracellular)
   Pyridoxamine [extracellular space] ⇌ Pyridoxamine [periplasm]
   Genes: PMI_RS03760 or WP_004248996.1

198. Pyruvate transport via diffusion (extracellular to periplasm)
   Pyruvate [extracellular space] ⇌ Pyruvate [periplasm]
   Genes: PMI_RS03760 or WP_004248996.1

199. Quinate transport via diffusion (extracellular to periplasm)
   Quinate [extracellular space] ⇌ Quinate [periplasm]
   Genes: PMI_RS03760 or WP_004248996.1

200. Ribose 5-phosphate transport via diffusion (extracellular to periplasm)
   Alpha-D-Ribose 5-phosphate [extracellular space] ⇌ Alpha-D-Ribose 5-phosphate [periplasm]
   Genes: PMI_RS03760 or WP_004248996.1

201. Raffinose transport transport via diffusion extracellular to periplasm
   Raffinose [extracellular space] ⇌ Raffinose [periplasm]
   Genes: PMI_RS03760 or WP_004248996.1 or PMI_RS06280

202. Ribose transport via diffusion (extracellular to periplasm)
   D-Ribose [extracellular space] ⇌ D-Ribose [periplasm]
   Genes: PMI_RS03760 or WP_004248996.1

203. L-serine transport via diffusion (extracellular to periplasm)
   L-Serine [extracellular space] ⇌ L-Serine [periplasm]
   Genes: PMI_RS03760 or WP_004248996.1

204. Shikimate transport via diffusion (extracellular to periplasm)
   Shikimate [extracellular space] ⇌ Shikimate [periplasm]
   Genes: PMI_RS03760 or WP_004248996.1

205. Sulfite transport via diffusion (extracellular to periplasm)
   Sulfite [extracellular space] ⇌ Sulfite [periplasm]
   Genes: PMI_RS03760 or WP_004248996.1

206. Sulfate transport via diffusion (extracellular to periplasm)
   Sulfate [extracellular space] ⇌ Sulfate [periplasm]
   Genes: PMI_RS03760 or WP_004248996.1

207. Spermidine transport via diffusion (extracellular to periplasm)
   Spermidine [extracellular space] ⇌ Spermidine [periplasm]
   Genes: PMI_RS03760 or WP_004248996.1

208. Succinate transport via diffusion (extracellular to periplasm)
   Succinate [extracellular space] ⇌ Succinate [periplasm]
   Genes: PMI_RS03760 or WP_004248996.1

209. Sucrose transport transport via diffusion (extracellular to periplasm)
   Sucrose [extracellular space] ⇌ Sucrose [periplasm]
   Genes: PMI_RS03760 or WP_004248996.1

210. Sucrose transport via permease
   Sucrose [periplasm] → Sucrose [cytosol]
   Genes: tmaR or PMI_RS04170

211. D-tartrate transport via diffusion (extracellular to periplasm)
   D-tartrate [extracellular space] ⇌ D-tartrate [periplasm]
   Genes: PMI_RS03760 or WP_004248996.1

212. Taurine transport via diffusion (extracellular to periplasm)
   Taurine [extracellular space] ⇌ Taurine [periplasm]
   Genes: PMI_RS03760 or WP_004248996.1

213. Thiocyanate transport via diffusion (extracellular to periplasm)
   Thiocyanate [extracellular space] ⇌ Thiocyanate [periplasm]
   Genes: PMI_RS03760 or WP_004248996.1

214. Tetrathionate transport via diffusion extracellular to periplasm
   Tetrathionate [extracellular space] ⇌ Tetrathionate [periplasm]
   Genes: PMI_RS03760 or WP_004248996.1

215. Thymidine transport via diffusion (extracellular to periplasm)
   Thymidine [extracellular space] ⇌ Thymidine [periplasm]
   Genes: PMI_RS03760 or WP_004248996.1

216. Thiamine transport via diffusion (extracellular to periplasm)
   Thiamin [extracellular space] ⇌ Thiamin [periplasm]
   Genes: PMI_RS03760 or WP_004248996.1

217. Phospho-L-threonine transport via diffusion (extracellular to periplasm)
   L-Threonine O-3-phosphate [extracellular space] ⇌ L-Threonine O-3-phosphate [periplasm]
   Genes: PMI_RS03760 or WP_004248996.1

218. L-threonine transport via diffusion (extracellular to periplasm)
   L-Threonine [extracellular space] ⇌ L-Threonine [periplasm]
   Genes: PMI_RS03760 or WP_004248996.1

219. Thymine transport via diffusion (extracellular to periplasm)
   Thymine [extracellular space] ⇌ Thymine [periplasm]
   Genes: PMI_RS03760 or WP_004248996.1

220. Trimethylamine N-oxide transport via diffusion (extracellular to periplasm)
   Trimethylamine N-oxide [extracellular space] ⇌ Trimethylamine N-oxide [periplasm]
   Genes: PMI_RS03760 or WP_004248996.1

221. Trimethylamine transport via diffusion (extracellular to periplasm)
   Trimethylamine [extracellular space] ⇌ Trimethylamine [periplasm]
   Genes: PMI_RS03760 or WP_004248996.1

222. Trehalose transport via diffusion (extracellular to periplasm)
   Trehalose [extracellular space] ⇌ Trehalose [periplasm]
   Genes: PMI_RS03760 or WP_004248996.1

223. L-tryptophan transport via diffusion (extracellular to periplasm)
   L-Tryptophan [extracellular space] ⇌ L-Tryptophan [periplasm]
   Genes: PMI_RS03760 or WP_004248996.1

224. Thiosulfate transport via diffusion (extracellular to periplasm)
   Thiosulfate [extracellular space] ⇌ Thiosulfate [periplasm]
   Genes: PMI_RS03760 or WP_004248996.1

225. Tetracycline transport via diffusion (extracellular to periplasm)
   Tetracycline [extracellular space] ⇌ Tetracycline [periplasm]
   Genes: PMI_RS03760 or WP_004248996.1

226. Tyramine transport via diffusion (extracellular to periplasm)
   Tyramine [extracellular space] ⇌ Tyramine [periplasm]
   Genes: PMI_RS03760 or WP_004248996.1

227. Phopho-L-tyrosine transport via diffusion (extracellular to periplasm)
   Phosphotyrosine [extracellular space] ⇌ Phosphotyrosine [periplasm]
   Genes: PMI_RS03760 or WP_004248996.1

228. L-tyrosine transport via diffusion (extracellular to periplasm)
   L-Tyrosine [extracellular space] ⇌ L-Tyrosine [periplasm]
   Genes: PMI_RS03760 or WP_004248996.1

229. UDP-N-acetyl-D-glucosamine transport via diffusion (extracellular to periplasm)
   UDP-N-acetyl-D-glucosamine [extracellular space] ⇌ UDP-N-acetyl-D-glucosamine [periplasm]
   Genes: PMI_RS03760 or WP_004248996.1

230. UDP-N-acetyl-D-galactosamine transport via diffusion (extracellular to periplasm)
   UDP-N-acetyl-D-galactosamine [extracellular space] ⇌ UDP-N-acetyl-D-galactosamine [periplasm]
   Genes: PMI_RS03760 or WP_004248996.1

231. UDPgalactose transport via diffusion (extracellular to periplasm)
   UDPgalactose [extracellular space] ⇌ UDPgalactose [periplasm]
   Genes: PMI_RS03760 or WP_004248996.1

232. UDP-D-glucuronate transport via diffusion (extracellular to periplasm)
   UDP-D-glucuronate [extracellular space] ⇌ UDP-D-glucuronate [periplasm]
   Genes: PMI_RS03760 or WP_004248996.1

233. UDPglucose transport via diffusion (extracellular to periplasm)
   UDPglucose [extracellular space] ⇌ UDPglucose [periplasm]
   Genes: PMI_RS03760 or WP_004248996.1

234. UMP transport via diffusion (extracellular to periplasm)
   UMP [extracellular space] ⇌ UMP [periplasm]
   Genes: PMI_RS03760 or WP_004248996.1

235. Uracil transport via diffusion (extracellular to periplasm)
   Uracil [extracellular space] ⇌ Uracil [periplasm]
   Genes: PMI_RS03760 or WP_004248996.1

236. Urea transport via diffusion (extracellular to periplasm)
   Urea [extracellular space] ⇌ Urea [periplasm]
   Genes: PMI_RS03760 or WP_004248996.1

237. L-valine transport via diffusion (extracellular to periplasm)
   L-Valine [extracellular space] ⇌ L-Valine [periplasm]
   Genes: PMI_RS03760 or WP_004248996.1

238. Xanthine transport via diffusion (extracellular to periplasm)
   Xanthine [extracellular space] ⇌ Xanthine [periplasm]
   Genes: PMI_RS03760 or WP_004248996.1

239. XMP transport via diffusion (extracellular to periplasm)
   Xanthosine 5'-phosphate [extracellular space] ⇌ Xanthosine 5'-phosphate [periplasm]
   Genes: PMI_RS03760 or WP_004248996.1

240. Xanthosine transport via diffusion (extracellular to periplasm)
   Xanthosine [extracellular space] ⇌ Xanthosine [periplasm]
   Genes: PMI_RS03760 or WP_004248996.1

241. D-xylose transport via diffusion (extracellular to periplasm)
   D-Xylose [extracellular space] ⇌ D-Xylose [periplasm]
   Genes: PMI_RS03760 or WP_004248996.1

242. Zinc (Zn+2) transport via diffusion (extracellular to periplasm)
   Zinc [extracellular space] ⇌ Zinc [periplasm]
   Genes: PMI_RS03760 or WP_004248996.1

Subsystem: Transport, Outer Membrane Porin